RNA degradation - Brevundimonas sp. MF30-B
KEGG pathway brf03018
Organism: Brevundimonas sp. MF30-B (Prokaryotes > Bacteria > Alphaproteobacteria > Brevundimonas)
Projected from a reference pathway through KEGG orthologs, so not all of it need apply to this organism.
Only part of this genome's gene assignments is listed here.
Class: Genetic Information Processing > Folding, sorting and degradation

The correct processing, quality control and turnover of cellular RNA molecules are critical to many aspects in the expression of genetic information. In eukaryotes, two major pathways of mRNA decay exist and both pathways are initiated by poly(A) shortening of the mRNA. In the 5' to 3' pathway, this is followed by decapping which then permits the 5' to 3' exonucleolytic degradation of transcripts. In the 3' to 5' pathway, the exosome, a large multisubunit complex, plays a key role. The exosome exists in archaeal cells, too. In bacteria, endoribonuclease E, a key enzyme involved in RNA decay and processing, organizes a protein complex called degradosome. RNase E or R interacts with the phosphate-dependent exoribonuclease polynucleotide phosphorylase, DEAD-box helicases, and additional factors in the RNA-degrading complex.

Genes:
- E4M01_09915: RNA degradosome polyphosphate kinase [K00937; EC 2.7.4.1]
- pnp (E4M01_02940): polyribonucleotide nucleotidyltransferase [K00962; EC 2.7.7.8]
- E4M01_13070: CCA tRNA nucleotidyltransferase [K00970; EC 2.7.7.19]
- E4M01_09150: phosphopyruvate hydratase [K01689; EC 4.2.1.11]
- rho (E4M01_02625): transcription termination factor Rho [K03628]
- recQ (E4M01_00675): DNA helicase RecQ [K03654; EC 5.6.2.4]
- hfq (E4M01_06795): host factor-I protein [K03666]
- dnaK (E4M01_04920): molecular chaperone DnaK [K04043]
- groL (E4M01_04310): chaperonin GroEL [K04077; EC 5.6.1.7]
- E4M01_03825: DEAD/DEAH box helicase [K05592; EC 5.6.2.7]
- E4M01_07175: ribonuclease E/G [K08300; EC 3.1.26.12]
- E4M01_05840: DEAD/DEAH box helicase [K11927; EC 5.6.2.7]
- rnr (E4M01_12450): ribonuclease R [K12573; EC 3.1.13.1]
- ppk2 (E4M01_12930): polyphosphate kinase 2 [K22468; EC 2.7.4.34]
